Path2Models BMID000000142298: Sulfur metabolism
Organism: Bordetella bronchiseptica (strain MO149)
10 reactions and 10 genes.
The model assigns no subsystems; reactions are grouped by the KEGG pathway of their KEGG reaction, so a group may be only a fragment of its pathway. Arrows are two-way because the pipeline did not curate directions.

1. O3-acetyl-L-serine:hydrogen-sulfide 2-amino-2-carboxyethyltransferase (MNXR30965_i), EC 2.5.1.47, 2.5.1.49, 2.5.1.65, 4.2.99.8
   acetate + L-cysteine zwitterion ⇌ O-acetyl-L-serine zwitterion + hydrogen sulfide  (intracellular)
   Genes: BN115_3248

2. acetyl-CoA:L-serine O-acetyltransferase (MNXR4808_i), EC 2.3.1.30
   CoA + O-acetyl-L-serine zwitterion ⇌ acetyl-CoA(4-) + L-serine  (intracellular)
   Genes: BN115_1704

3. hydrogen-sulfide:NADP+ oxidoreductase (MNXR32737_i), EC 1.8.1.2, 1.8.2.2
   3 H2O + 3 NADP(+) + hydrogen sulfide ⇌ 3 H(+) + 3 NADPH + HSO(3)(-)  (intracellular)
   Genes: BN115_0382 or BN115_1868

4. Taurine, 2-oxoglutarate:O2 oxidoreductase (sulfite-forming) (MNXR4987_i), EC 1.14.11.17
   CO(2) + ammonioacetaldehyde + succinate(2-) + HSO(3)(-) ⇌ 2-oxoglutarate + taurine + dioxygen  (intracellular)
   Genes: BN115_1002 or BN115_3332 or BN115_4654

5. adenosine 3',5'-bisphosphate,sulfite:oxidized-thioredoxin oxidoreductase (3'-phosphoadenosine-5'-phosphosulfate -forming) (MNXR4102_i), EC 1.8.4.8
   H(+) + thioredoxin disulfide + adenosine 3',5'-bisphosphate + HSO(3)(-) ⇌ thioredoxin + 3'-phosphoadenosine-5'-phosphosulfate  (intracellular)
   Genes: BN115_3237

6. Hydrogen-sulfide:ferredoxin oxidoreductase (MNXR56739_i), EC 1.8.7.1
   8 H(+) + 3 reduced ferredoxin + HSO(3)(-) ⇌ 3 oxidized ferredoxin + 3 H2O + hydrogen sulfide  (intracellular)
   Genes: BN115_0382 or BN115_1868

7. hydrogen-sulfide:acceptor oxidoreductase (MNXR56720_i), EC 1.8.99.1
   3 H2O + hydrogen sulfide + an oxidized electron acceptor ⇌ 6 H(+) + AH2 + HSO(3)(-)  (intracellular)
   Genes: BN115_0382 or BN115_1868

8. ATP:sulfate adenylyltransferase (MNXR4764_i), EC 2.7.7.4
   H(+) + ATP + sulfate ⇌ diphosphate(3-) + adenosine 5'-phosphosulfate  (intracellular)
   Genes: BN115_3235 or BN115_3236

9. ADP:sulfate adenylyltransferase (MNXR4859_i), EC 2.7.7.5
   H(+) + sulfate + ADP ⇌ adenosine 5'-phosphosulfate + phosphate  (intracellular)
   Genes: BN115_3235 or BN115_3236

10. Adenylylsulfate sulfohydrolase (MNXR5457_i), EC 3.6.2.1
   H2O + adenosine 5'-phosphosulfate ⇌ 2 H(+) + AMP + sulfate  (intracellular)
   Genes: BN115_3235 or BN115_3236

Genes: BN115_3235, BN115_3236, BN115_3248, BN115_1704, BN115_1002, BN115_3332, BN115_4654, BN115_3237, BN115_0382, BN115_1868